bin60.mdl (vicru93/Community-scale-metabolic-modelling-in-AD): genome-scale metabolic model of an organism or community that the file does not name
File bin60.mdl.xml in the GitHub repository vicru93/Community-scale-metabolic-modelling-in-AD.

The model has 784 reactions, 830 metabolites and 794 genes. Metabolites by compartment: cytosol 765, extracellular space 65.
The model file names no subsystems; reactions are grouped by the subsystem or pathway that their identifiers have in BiGG, VMH, KEGG or MetaCyc, so a group may be only a fragment of its pathway.

Subsystems (reactions, genes):
- Reactions with no subsystem: 95, 188
- Exchange and demand reactions: 66, 0
- Purine metabolism: 53, 64
- Pyrimidine metabolism: 35, 32
- Fatty acid biosynthesis: 35, 28
- Transport: 28, 64
- Glycerophospholipid metabolism: 26, 11
- Fatty acid elongation: 19, 13
- Arginine and proline metabolism: 19, 23
- Porphyrin and chlorophyll metabolism: 19, 6
- Glycine, serine and threonine metabolism: 17, 29
- Transport, Inner Membrane: 15, 68
- Valine, leucine and isoleucine biosynthesis: 14, 16
- Glycolysis / Gluconeogenesis: 13, 42
- Alanine, aspartate and glutamate metabolism: 13, 21
- Fatty Acid Degradation: 13, 27
- Cysteine and methionine metabolism: 12, 11
- Pantothenate and CoA biosynthesis: 12, 14
- Lipopolysaccharide biosynthesis: 12, 2
- Histidine metabolism: 11, 18
- Ubiquinone and other terpenoid-quinone biosynthesis: 11, 4
- Lysine biosynthesis: 10, 5
- Terpenoid backbone biosynthesis: 10, 11
- Valine, leucine and isoleucine degradation: 9, 18
- Amino sugar and nucleotide sugar metabolism: 9, 20
- One carbon pool by folate: 9, 7
- Folate biosynthesis: 8, 13
- Pentose phosphate pathway: 8, 18
- Nicotinate and nicotinamide metabolism: 7, 14
- Cell Envelope Biosynthesis: 7, 5
- Galactose metabolism: 6, 8
- Murein Recycling: 6, 12
- biotin biosynthesis I: 6, 9
- Transport, extracellular: 6, 0
- Cofactor and Prosthetic Group Biosynthesis: 6, 0
- Thiamine metabolism: 5, 8
- Citrate cycle (TCA cycle): 5, 21
- Inorganic Ion Transport and Metabolism: 5, 8
- Peptidoglycan biosynthesis: 5, 2
- Propanoate metabolism: 5, 18
- Phenylalanine metabolism: 4, 11
- Butanoate metabolism: 4, 7
- molybdenum cofactor biosynthesis: 4, 16
- Glyoxylate and dicarboxylate metabolism: 3, 8
- Methane metabolism: 3, 6
- Streptomycin biosynthesis: 3, 6
- Pyruvate metabolism: 3, 4
- Lysine degradation: 3, 3
- Phenylalanine, tyrosine and tryptophan biosynthesis: 3, 2
- beta-Alanine metabolism: 3, 6
- Transport, Outer Membrane Porin: 3, 4
- superpathway of chorismate metabolism: 3, 0
- D-Glutamine and D-glutamate metabolism: 3, 0
- Benzoate degradation: 2, 8
- Amino Acid Metabolism: 2, 7
- Carbon fixation in photosynthetic organisms: 2, 8
- Aminobenzoate degradation: 2, 4
- Murein Biosynthesis: 2, 6
- Nitrogen metabolism: 2, 2
- Fructose and mannose metabolism: 2, 3
- Fatty acid activation: 2, 2
- Glutathione metabolism: 2, 4
- Transport, Mitochondrial: 2, 2
- Vitamin B6 metabolism: 2, 10
- long-chain fatty acid activation: 2, 2
- Glycerolipid metabolism: 2, 7
- Tryptophan metabolism: 2, 2
- Nucleotide Salvage Pathway: 2, 3
- Riboflavin metabolism: 2, 0
- Pentose and glucuronate interconversions: 1, 2
- poly(ribitol phosphate) wall teichoic acid biosynthesis I (B. subtilis): 1, 4
- Peptidoglycan Metabolism: 1, 2
- Purine and Pyrimidine Biosynthesis: 1, 2
- superoxide radicals degradation: 1, 2
- Oxidoreduction of electron transfer metabolites: 1, 2
- Lipids: 1, 2
- D-Alanine metabolism: 1, 2
- vancomycin resistance I: 1, 2
- enterobacterial common antigen biosynthesis: 1, 2
- Alternate Carbon Metabolism: 1, 2
- pyruvate fermentation to hexanol (engineered): 1, 2
- Caprolactam degradation: 1, 2
- Styrene degradation: 1, 2
- Nucleotide Metabolism: 1, 2
- Other Amino Acid Metabolism: 1, 2
- 9-decynoate biosynthesis: 1, 2
- sedoheptulose bisphosphate bypass: 1, 2
- superpathway of branched chain amino acid biosynthesis: 1, 2
- bis(tungstenpterin) cofactor biosynthesis: 1, 8
- ATP biosynthesis: 1, 16
- thiamine diphosphate biosynthesis I (E. coli): 1, 2
- 4-hydroxyphenylacetate degradation: 1, 2
- Entner-Doudoroff pathway III (semi-phosphorylative): 1, 2
- thioredoxin pathway: 1, 2
- thiazole component of thiamine diphosphate biosynthesis I: 1, 4
- Transport, Peroxisomal: 1, 0
- aminopropanol phosphate biosynthesis II: 1, 0
- L-lysine degradation VII: 1, 0
- Citric Acid Cycle: 1, 0
- Transport, Nuclear: 1, 0
- superpathway of (Kdo)2-lipid A biosynthesis: 1, 0
- L-lysine biosynthesis I: 1, 0
- Teichoic acid biosynthesis: 1, 0
- superpathway of phospholipid biosynthesis I (bacteria): 1, 0
- glycine betaine biosynthesis IV (from glycine): 1, 0
- Oxidative Phosphorylation: 1, 0
- rubber biosynthesis: 1, 0
- Carbon fixation pathways in prokaryotes: 1, 0
- Cysteine Metabolism: 1, 0

Biomass reaction GramNegativeBiomass: 0.0121667 DNA + 0.544167 Protein + 0.191167 mRNA + 0.00160004 CoA + 0.00160004 ACP + 0.00160004 NAD + 0.00160004 NADP + 0.00160004 K+ + 0.00160004 Mg + 0.00160004 fe3 + 0.00160004 Ca2+ + 0.00160004 Cl- + 0.00160004 Co2+ + 0.00160004 Cu2+ + 0.00160004 FAD + 0.00160004 Fe2+ + 0.00160004 Mn2+ + 0.00160004 Sulfate + 0.00160004 Zn2+ + 0.00160004 Pyridoxal phosphate + 0.00160004 Riboflavin + 0.00160004 S-Adenosyl-L-methionine + 0.00160004 10-Formyltetrahydrofolate + 0.00160004 Tetrahydrofolate + 0.00160004 5-Methyltetrahydrofolate + 0.00160004 GSH + 0.00160004 Heme + 0.00160004 Siroheme + 0.00160004 Spermidine + 0.00160004 Putrescine + 0.00160004 TPP + 0.00160004 Ubiquinone-8 + 0.00160004 2-Demethylmenaquinone 8 + 0.00160004 Menaquinone 8 + 0.00160004 Calomide + 0.0248035 Stearoylcardiolipin (B. subtilis) + 0.0248035 Phosphatidylglycerol dioctadecanoyl + 0.0248035 phosphatidylethanolamine dioctadecanoyl + 0.0320793 Lauroyl-KDO2-lipid IV(A) + 0.0320793 Bactoprenyl diphosphate + 0.0320793 Peptidoglycan polymer (n subunits) + 40 ATP + 40 H2O => 0.00160004 apo-ACP + 39.9984 Phosphate + 0.00160004 Dimethylbenzimidazole + 0.00160004 Cobinamide + 0.0320793 Peptidoglycan polymer (n-1 subunits) + 40 ADP + 40 H+ + Biomass